One subsystem of EMBL GEMs Bdellovibrio bacteriovorus EC13, a genome-scale metabolic model of Bdellovibrio bacteriovorus EC13: 8 reactions and 6 genes.
The model file names no subsystems; reactions are grouped by the subsystem or pathway that their identifiers have in BiGG, VMH, KEGG or MetaCyc, so a group may be only a fragment of its pathway.

1. Formate-tetrahydrofolate ligase, EC 6.3.4.3
   ATP + Formate + 5,6,7,8-Tetrahydrofolate → 10-Formyltetrahydrofolate + ADP + Phosphate  (cytosol)
   Genes: WP_063205103.1

2. Methenyltetrahydrofolate cyclohydrolase, EC 3.5.4.9
   H2O + 5,10-Methenyltetrahydrofolate ⇌ 10-Formyltetrahydrofolate + H+  (cytosol)
   Genes: WP_063205103.1

3. Glycolaldehyde dehydrogenase, EC 1.2.1.21
   Glycolaldehyde + H2O + NAD+ → Glycolate + 2 H+ + NADH  (cytosol)
   Genes: WP_063206303.1 or WP_063206699.1

4. Methylenetetrahydrofolate dehydrogenase (NADP), EC 1.5.1.5
   5,10-Methylenetetrahydrofolate + NADP+ ⇌ 5,10-Methenyltetrahydrofolate + NADPH  (cytosol)
   Genes: WP_063205103.1

5. Tetrahydrofolate aminomethyltransferase, EC 2.1.2.10
   H2O + 5,10-Methenyltetrahydrofolate → 5-Formyltetrahydrofolate + H+  (cytosol)
   Genes: WP_063207233.1

6. 5 formethyltetrahydrofolate cyclo ligase, EC 6.3.3.2
   5-Formyltetrahydrofolate + ATP → ADP + 5,10-Methenyltetrahydrofolate + Phosphate  (cytosol)
   Genes: WP_063209080.1

7. Dihydrofolate reductase
   7,8-Dihydrofolate + NADP+ ⇌ NADPH + Folate  (cytosol)
   Genes: WP_063205052.1

8. Folate reductase, EC 1.5.1.3
   NADPH + Folate → 7,8-Dihydrofolate + NADP+  (cytosol)
   Genes: WP_063205052.1

Genes: WP_063205052.1, WP_063209080.1, WP_063205103.1, WP_063206303.1, WP_063206699.1, WP_063207233.1

Subsystem: Folate Metabolism